One subsystem of Generated from BioCyc Pathway/Genome Database (SystemsBioinformatics/pub-data), a genome-scale metabolic model of Pseudomonas putida KT2440: 4 reactions and 1 gene.

- L-ornithine + oxygen + NADPH -> N5-hydroxy-L-ornithine + NADP+ + H2O in the CCO-CYTOSOL. RXN-11128 (EC 1.14.13.195), encoded by PP_3796. BIOCYC: RXN-11128
- N5-hydroxy-L-ornithine + a 10-formyltetrahydrofolate -> N5-formyl-N5-hydroxy-L-ornithine + a tetrahydrofolate in the CCO-CYTOSOL. RXN-11127, no gene assigned. BIOCYC: RXN-11127
- 2 N5-formyl-N5-hydroxy-L-ornithine + L-2,4-diaminobutanoate + 2 L-threonine + L-arginine + L-tyrosine + L-lysine + 2 L-serine + 11 ATP + L-glutamate -> ferribactin + 11 AMP + 11 diphosphate + H2O + 12 H+ in the CCO-CYTOSOL. RXN-11126 (EC 6.3.2.-), no gene assigned. BIOCYC: RXN-11126
- ferribactin + oxygen + NADP+ -> pyoverdine I + NADPH + H2O + H+ in the CCO-CYTOSOL. RXN-11129 (EC 1.14.13.-), no gene assigned. BIOCYC: RXN-11129

Subsystem: pyoverdine I biosynthesis